MEint2729 (celawson87/reverseEcology): Lysine biosynthesis
Organism: an organism or community that the file does not name
4 reactions and 4 genes.
The model file names no subsystems; reactions are grouped by the subsystem or pathway that their identifiers have in BiGG, VMH, KEGG or MetaCyc, so a group may be only a fragment of its pathway.

- LL-2,6-Diaminopimelate <-> meso-2,6-Diaminopimelate in the cytosol. LL-2,6-Diaminoheptanedioate 2-epimerase (EC 5.1.1.7), encoded by MEint2729_CDS_3113.
- ATP + meso-2,6-Diaminopimelate + UDP-N-acetylmuramoyl-L-alanyl-D-glutamate -> ADP + Phosphate + H+ + UDP-N-acetylmuramoyl-L-alanyl-D-gamma-glutamyl-meso-2-6-diaminopimelate in the cytosol. UDP-N-acetylmuramoyl-L-alanyl-D-glutamate:meso-2,6- (EC 6.3.2.13), encoded by MEint2729_CDS_2429.
- H+ + meso-2,6-Diaminopimelate -> CO2 + L-Lysine in the cytosol. meso-2,6-Diaminoheptanedioate carboxy-lyase (EC 4.1.1.20), encoded by MEint2729_CDS_3255.
- CoA + N-Succinyl-L-2-amino-6-oxopimelate -> H2O + Succinyl-CoA + tetrahydrodipicolinate in the cytosol. Succinyl-CoA:2,3,4,5-tetrahydropyridine-2,6-dicarboxylate (EC 2.3.1.117), encoded by MEint2729_CDS_2523.

Genes: MEint2729_CDS_3113, MEint2729_CDS_2429, MEint2729_CDS_3255, MEint2729_CDS_2523